Cardiolipin Biosynthesis CL(8:0/13:0/i-17:0/i-22:0) (SMP0228776)

Organism: Homo sapiens
Category: Metabolite Pathway / Metabolic

Summary:
Cardiolipin (CL) is an important component of the inner mitochondrial membrane where it constitutes about 20% of the total lipid composition. It is essential for the optimal function of numerous enzymes that are involved in mitochondrial energy metabolism (Wikipedia). Cardiolipin biosynthesis occurs mainly in the mitochondria, but there also exists an alternative synthesis route for CDP-diacylglycerol that takes place in the endoplasmic reticulum. This second route may supplement this pathway. All membrane-localized enzymes are coloured dark green in the image. First, dihydroxyacetone phosphate (or glycerone phosphate) from glycolysis is used by the cytosolic enzyme glycerol-3-phosphate dehydrogenase [NAD(+)] to synthesize sn-glycerol 3-phosphate. Second, the mitochondrial outer membrane enzyme glycerol-3-phosphate acyltransferase esterifies an acyl-group to the sn-1 position of sn-glycerol 3-phosphate to form 1-acyl-sn-glycerol 3-phosphate (lysophosphatidic acid or LPA). Third, the enzyme 1-acyl-sn-glycerol-3-phosphate acyltransferase converts LPA into phosphatidic acid (PA or 1,2-diacyl-sn-glycerol 3-phosphate) by esterifying an acyl-group to the sn-2 position of the glycerol backbone. PA is then transferred to the inner mitochondrial membrane to continue cardiolipin synthesis. Fourth, magnesium-dependent phosphatidate cytidylyltransferase catalyzes the conversion of PA into CDP-diacylglycerol. Fifth, CDP-diacylglycerol--glycerol-3-phosphate 3-phosphatidyltransferase synthesizes phosphatidylglycerophosphate (PGP). Sixth, phosphatidylglycerophosphatase and protein-tyrosine phosphatase dephosphorylates PGP to form phosphatidylglycerol (PG). Last, cardiolipin synthase catalyzes the synthesis of cardiolipin by transferring a phosphatidyl group from a second CDP-diacylglycerol to PG. It requires a divalent metal cation cofactor.

Reactions among these elements:
1. Dihydroxyacetone phosphate + NADH => Glycerol 3-phosphate + NAD; catalysed by Glycerol-3-phosphate dehydrogenase [NAD(+)], cytoplasmic (GPD1)
2. Octanoyl-CoA + Glycerol 3-phosphate => Coenzyme A + LysoPA(8:0/0:0); catalysed by Glycerol-3-phosphate acyltransferase (GPAM)
3. LysoPA(8:0/0:0) + Tridecanoyl-CoA => Coenzyme A + PA(8:0/13:0); catalysed by 1-Acyl-sn-glycerol-3-phosphate acyltransferase epsilon

Proteins:
Glycerol-3-phosphate dehydrogenase [NAD(+)], cytoplasmic (GPD1, P21695); 1-Acyl-sn-glycerol-3-phosphate acyltransferase epsilon (AGPAT5, Q9NUQ2); Phosphatidate cytidylyltransferase 2 (CDS2, O95674); CDP-diacylglycerol--glycerol-3-phosphate 3-phosphatidyltransferase, mitochondrial (PGS1, Q32NB8); Phosphatidylglycerophosphatase and protein-tyrosine phosphatase 1 (PTPMT1, Q8WUK0); Cardiolipin synthase (CRLS1, Q9UJA2); Glycerol-3-phosphate acyltransferase

Genes in the diagram:
GPAM

Metabolites:
CDP-DG(i-17:0/i-22:0); Coenzyme A; Cytidine monophosphate; Cytidine triphosphate; Dihydroxyacetone phosphate; Glycerol 3-phosphate; Hydrogen Ion; LysoPA(8:0/0:0); NAD; NADH; Octanoyl-CoA; PA(8:0/13:0); PG(16:0/16:0); Phosphate; Pyrophosphate; Tridecanoyl-CoA; Water

References:
PMID 16678169, PMID 21173190, PMID 22409430, PMID 18238778, PMID 16460752, PMID 24549054, PMID 7772607, PMID 14702039, PMID 17974005